fatty acid alpha-oxidation I (plants) in Serinicoccus marinus
Subsystem of Serinicoccus-marinus (paromita98/RECONSTRUCTION-OF-GENOME-SCALE-METABOLIC-MODEL), a genome-scale metabolic model of Serinicoccus marinus. It holds 23 reactions and 11 genes.

1. 2,5-dioxopentanoate:NADP+ 5-oxidoreductase, EC 1.2.1.26
   H2O + NADP + 2,5-Dioxopentanoate ⇌ 2 H+ + 2-Oxoglutarate + NADPH  (cytosol)
   Genes: NZ_CP043808_1_1073696_1075090 or NZ_CP043808_1_1169361_1170830 or NZ_CP043808_1_118565_117198 or NZ_CP043808_1_1233613_1234986 or NZ_CP043808_1_1243230_1244666
   KEGG R00264; MetaNetX MNXR106443

2. Acetaldehyde:NAD+ oxidoreductase, EC 1.2.1.5
   H2O + NAD + Acetaldehyde → 2 H+ + NADH + Acetate  (cytosol)
   Genes: NZ_CP043808_1_1169361_1170830 or NZ_CP043808_1_118565_117186 or NZ_CP043808_1_1243230_1244666
   KEGG R00710; MetaNetX MNXR95749

3. 3-aminopropanal:NAD+ oxidoreductase, EC 1.2.1.5
   2 H+ + NADH + beta-Alanine ⇌ H2O + NAD + 3-Aminopropanal  (cytosol)
   Genes: NZ_CP043808_1_1169361_1170830 or NZ_CP043808_1_118565_117186 or NZ_CP043808_1_1243230_1244666
   KEGG R00904; MetaNetX MNXR95748

4. D-Glyceraldehyde:NAD+ oxidoreductase, EC 1.2.1.3, 1.1.1.70
   H2O + NAD + D-Glyceraldehyde → 2 H+ + NADH + Glycerate  (cytosol)
   Genes: NZ_CP043808_1_1169361_1170830 or NZ_CP043808_1_118565_117198 or NZ_CP043808_1_1243230_1244666
   KEGG R01752; MetaNetX MNXR100310

5. 4-Aminobutyraldehyde:NAD+ oxidoreductase, EC 1.2.1.3, 1.1.1.70
   H2O + NADP + 4-Aminobutanal → 2 H+ + NADPH + GABA  (cytosol)
   Genes: NZ_CP043808_1_1169361_1170830 or NZ_CP043808_1_118565_117198 or NZ_CP043808_1_1243230_1244666
   KEGG R01986; MetaNetX MNXR94991

6. 4-aminobutanal:NAD+ 1-oxidoreductase, EC 1.2.1.3, 1.1.1.70
   H2O + NAD + 4-Aminobutanal → 2 H+ + NADH + GABA  (cytosol)
   Genes: NZ_CP043808_1_1169361_1170830 or NZ_CP043808_1_118565_117198 or NZ_CP043808_1_1243230_1244666
   KEGG R02549; MetaNetX MNXR95191

7. Indole-3-acetaldehyde:NAD+ oxidoreductase, EC 1.2.1.3, 1.1.1.70
   H2O + NAD + Indoleacetaldehyde ⇌ 2 H+ + NADH + Indoleacetate  (cytosol)
   Genes: NZ_CP043808_1_1169361_1170830 or NZ_CP043808_1_118565_117198 or NZ_CP043808_1_1243230_1244666
   KEGG R02678; MetaNetX MNXR95744

8. 2-Propyn-1-al:NAD+ oxidoreductase, EC 1.2.1.3, 1.1.1.70
   H2O + NAD + 2-Propyn-1-al ⇌ 2 H+ + NADH + Propynoate  (cytosol)
   Genes: NZ_CP043808_1_1169361_1170830 or NZ_CP043808_1_118565_117198 or NZ_CP043808_1_1243230_1244666
   KEGG R02940; MetaNetX MNXR107839

9. D-Glucuronolactone:NAD+ oxidoreductase, EC 1.2.1.3, 1.1.1.70
   2 H2O + NAD + Glucurone → 3 H+ + NADH + D-Glucarate  (cytosol)
   Genes: NZ_CP043808_1_1169361_1170830 or NZ_CP043808_1_118565_117198 or NZ_CP043808_1_1243230_1244666
   KEGG R02957; MetaNetX MNXR95753

10. 4-Trimethylammoniobutanal:NAD+ 1-oxidoreductase, EC 1.2.1.47
   H2O + NAD + 4-Trimethylammoniobutanal ⇌ 2 H+ + NADH + gamma-butyrobetaine  (cytosol)
   Genes: NZ_CP043808_1_1169352_1170788 or NZ_CP043808_1_118565_117186 or NZ_CP043808_1_1233613_1234986 or NZ_CP043808_1_1243239_1244684
   KEGG R03283; MetaNetX MNXR108074

11. 3,4-Dihydroxyphenylacetaldehyde:NAD+ oxidoreductase, EC 1.2.1.5
   H2O + NAD + Protocatechuatealdehyde ⇌ 2 H+ + NADH + Homoprotocatechuate  (cytosol)
   Genes: NZ_CP043808_1_1169361_1170830 or NZ_CP043808_1_118433_117195 or NZ_CP043808_1_1233808_1234938 or NZ_CP043808_1_1243218_1244645
   KEGG R03300; MetaNetX MNXR94831

12. (S)-Methylmalonate semialdehyde:NAD+ oxidoreductase, EC 1.2.1.3, 1.1.1.70
   H2O + NAD + 3-Oxo-2-methylpropanoate ⇌ 2 H+ + NADH + Methylmalonate  (cytosol)
   Genes: NZ_CP043808_1_1169361_1170830 or NZ_CP043808_1_118565_117198 or NZ_CP043808_1_1243230_1244666

13. Imidazole acetaldehyde:NAD+ oxidoreductase, EC 1.2.1.3, 1.1.1.70
   H2O + NAD + Imidazole acetaldehyde ⇌ 2 H+ + NADH + 4-Imidazoleacetate  (cytosol)
   Genes: NZ_CP043808_1_1169361_1170830 or NZ_CP043808_1_118565_117198 or NZ_CP043808_1_1243230_1244666
   KEGG R04065; MetaNetX MNXR95745

14. 3alpha,7alpha-Dihydroxy-5beta-cholestan-26-al:NAD+ oxidoreductase, EC 1.2.1.3, 1.1.1.70
   H2O + NAD + 3alpha,7alpha-Dihydroxy-5beta-cholestan-26-al ⇌ 2 H+ + NADH + 3alpha,7alpha-Dihydroxy-5beta-cholestanate  (cytosol)
   Genes: NZ_CP043808_1_1169361_1170830 or NZ_CP043808_1_118565_117198 or NZ_CP043808_1_1243230_1244666
   KEGG R04506; MetaNetX MNXR108934

15. 3,4-Dihydroxymandelaldehyde:NAD+ oxidoreductase, EC 1.2.1.5
   H2O + NAD + 3,4-Dihydroxymandelaldehyde ⇌ 2 H+ + NADH + Dihydroxymandelic acid  (cytosol)
   Genes: NZ_CP043808_1_1169361_1170830 or NZ_CP043808_1_118565_117186 or NZ_CP043808_1_1243230_1244666
   KEGG R04882; MetaNetX MNXR109188

16. 3-Methoxy-4-hydroxyphenylglycolaldehyde:NAD+ oxidoreductase, EC 1.2.1.5
   H2O + NAD + 3-Methoxy-4-hydroxyphenylglycolaldehyde ⇌ 2 H+ + NADH + Vanillylmandelic acid  (cytosol)
   Genes: NZ_CP043808_1_1169361_1170830 or NZ_CP043808_1_118565_117186 or NZ_CP043808_1_1243230_1244666
   KEGG R04891; MetaNetX MNXR109196

17. 5-Hydroxyindoleacetaldehyde:NAD+ oxidoreductase, EC 1.2.1.3, 1.1.1.70
   H2O + NAD + 5-Hydroxyindoleacetaldehyde ⇌ 2 H+ + NADH + 5-Hydroxyindoleacetate  (cytosol)
   Genes: NZ_CP043808_1_1169361_1170830 or NZ_CP043808_1_118565_117198 or NZ_CP043808_1_1243230_1244666
   KEGG R04903; MetaNetX MNXR109205

18. N4-Acetylaminobutanal:NAD+ oxidoreductase, EC 1.2.1.3, 1.1.1.70
   H2O + NAD + N4-Acetylaminobutanal ⇌ 2 H+ + NADH + 4-Acetamidobutanoate  (cytosol)
   Genes: NZ_CP043808_1_1169361_1170830 or NZ_CP043808_1_118565_117198 or NZ_CP043808_1_1243230_1244666
   KEGG R05050; MetaNetX MNXR101805

19. Chloroacetaldehyde:NAD+ oxidoreductase, EC 1.2.1.3, 1.1.1.70
   H2O + NAD + 2-Chloroethanal ⇌ 2 H+ + NADH + Chloroacetic acid  (cytosol)
   Genes: NZ_CP043808_1_1169361_1170830 or NZ_CP043808_1_118565_117198 or NZ_CP043808_1_1243230_1244666
   KEGG R05286; MetaNetX MNXR109457

20. Aldehyde:NAD+ oxidoreductase, EC 1.2.1.3, 1.1.1.70
   H2O + NAD + Perillaldehyde ⇌ 2 H+ + NADH + Perillic acid  (cytosol)
   Genes: NZ_CP043808_1_1169361_1170830 or NZ_CP043808_1_118565_117198 or NZ_CP043808_1_1243230_1244666
   KEGG R06366; MetaNetX MNXR110183

21. 1-octanal dehydrogenase (NAD+), EC 1.2.1.3, 1.1.1.70
   H2O + NAD + octanal ⇌ 2 H+ + NADH + octanoate  (cytosol)
   Genes: NZ_CP043808_1_1169361_1170830 or NZ_CP043808_1_118565_117198 or NZ_CP043808_1_1243230_1244666
   MetaNetX MNXR95760

22. fatty aldehyde dehydrogenase, EC 1.2.1.3, 1.1.1.70
   H2O + NAD + 1-Octanal ⇌ 2 H+ + NADH + octanoate  (cytosol)
   Genes: NZ_CP043808_1_1169361_1170830 or NZ_CP043808_1_118565_117198 or NZ_CP043808_1_1243230_1244666

23. 3-Butyn-1-al:NAD+ oxidoreductase, EC 1.2.1.3, 1.1.1.70
   H2O + NAD + 3-Butyn-1-al ⇌ 2 H+ + NADH + 3-Butynoate  (cytosol)
   Genes: NZ_CP043808_1_1169361_1170830 or NZ_CP043808_1_118565_117198 or NZ_CP043808_1_1243230_1244666